AGORA2 Enterococcus sp GMD4E: Glycerophospholipid metabolism
Organism: Enterococcus sp GMD4E
95 reactions and 17 genes.

1. 14-methyl-hexa-decanoyl-ACP[acyl-carrier-protein] transferase (AIHPDCOATA), EC 2.3.1.180
   14-methyl-hexa-decanoyl-ACP + CoA <-> acyl carrier protein + fa12coa,Anteiso-C17:0 CoA Anteisoheptadecanoyl-CoA  (cytosol)
   Genes: GMD4E_RS14400 or GMD4E_RS14880

2. 2-methylbutanoyl-CoA[acyl-carrier-protein] transferase (2MBCOATA), EC 2.3.1.180
   2-methylbutanoyl-CoA(4-) + acyl carrier protein <-> 2-methylbutanoyl-ACP,2-methylbutyryl-ACP + CoA  (cytosol)
   Genes: GMD4E_RS14880 or GMD4E_RS14400

3. 12-methyl-tetra-decanoyl-ACP[acyl-carrier-protein] transferase (AIPDCOATA), EC 2.3.1.180
   12-methyl-tetra-decanoyl-ACP + CoA <-> acyl carrier protein + fa4coa,Anteiso-C15:0 CoA Anteisopentadecanoyl-CoA  (cytosol)
   Genes: GMD4E_RS14400 or GMD4E_RS14880

4. 2-methylpropionyl-CoA[acyl-carrier-protein] transferase (IBCOATA), EC 2.3.1.180
   acyl carrier protein + isobutyryl-CoA(4-) <-> 2-methylpropionyl-ACP,isobutyryl-ACP + CoA  (cytosol)
   Genes: GMD4E_RS14400 or GMD4E_RS14880

5. 14-methyl-pentadecanoyl-ACP[acyl-carrier-protein] transferase (IHDCOATA), EC 2.3.1.180
   14-methyl-pentadecanoyl-ACP + CoA <-> acyl carrier protein + fa6coa,Iso-C16:0 CoA Isohexadecanoyl-CoA  (cytosol)
   Genes: GMD4E_RS14400 or GMD4E_RS14880

6. 15-methyl-hexa-decanoyl-ACP[acyl-carrier-protein] transferase (IHPDCOATA), EC 2.3.1.180
   15-methyl-hexa-decanoyl-ACP + CoA <-> acyl carrier protein + fa11coa, Iso-C17:0 CoA Isoheptadecanoyl-CoA  (cytosol)
   Genes: GMD4E_RS14880 or GMD4E_RS14400

7. 13-methyl-tetra-decanoyl-ACP[acyl-carrier-protein] transferase (IPDCOATA), EC 2.3.1.180
   13-methyl-tetra-decanoyl-ACP + CoA <-> acyl carrier protein + fa3coa,Iso-C15:0 CoA Isopentadecanoyl-CoA  (cytosol)
   Genes: GMD4E_RS14880 or GMD4E_RS14400

8. 12-methyl-tridecanoyl-ACP[acyl-carrier-protein] transferase (ITDCOATA), EC 2.3.1.180
   12-methyl-tridecanoyl-ACP + CoA <-> acyl carrier protein + fa1coa,Iso-C14:0 CoA Isotetradecanoyl-CoA  (cytosol)
   Genes: GMD4E_RS14880 or GMD4E_RS14400

9. 3-methylbutanoyl-CoA[acyl-carrier-protein] transferase (IVCOATA), EC 2.3.1.180
   acyl carrier protein + Isovaleryl-CoA <-> 3-methylbutanoyl-ACP,isovaleryl-ACP + CoA  (cytosol)
   Genes: GMD4E_RS14880 or GMD4E_RS14400

10. hexadecanoyl-ACP[acyl-carrier-protein] transferase (PMTCOATA), EC 2.3.1.180
   CoA + Palmitoyl-ACP (n-C16:0ACP) <-> acyl carrier protein + Palmitoyl-CoA (n-C16:0CoA)  (cytosol)
   Genes: GMD4E_RS14880 or GMD4E_RS14400

11. stearyl-ACP[acyl-carrier-protein] transferase (STCOATA), EC 2.3.1.180
   CoA + Octadecanoyl-ACP (n-C18:0ACP) <-> acyl carrier protein + Stearoyl-CoA (n-C18:0CoA)  (cytosol)
   Genes: GMD4E_RS14400 or GMD4E_RS14880

12. tetradecanoyl-ACP[acyl-carrier-protein] transferase (TDCOATA), EC 2.3.1.180
   CoA + Myristoyl-ACP (n-C14:0ACP) <-> acyl carrier protein + Tetradecanoyl-CoA (n-C14:0CoA)  (cytosol)
   Genes: GMD4E_RS14880 or GMD4E_RS14400

13. myristoyl-1-acylglycerol-3-phosphate O-acyltransferase (ACOAAGPAT140), EC 2.3.1.51
   1-tetradecanoyl-sn-glycerol 3-phosphate + Tetradecanoyl-CoA (n-C14:0CoA) -> CoA + 1,2-ditetradecanoyl-sn-glycerol 3-phosphate  (cytosol)
   Genes: GMD4E_RS13625

14. CDP-diacylglycerol synthetase (n-C14:0) (DASYN140), EC 2.7.7.41
   CTP + H+ + 1,2-ditetradecanoyl-sn-glycerol 3-phosphate -> CDP-1,2-ditetradecanoylglycerol + Diphosphate  (cytosol)
   Genes: GMD4E_RS19585

15. Phosphatidylglycerol synthase (n-C14:0) (PGSA140), EC 2.7.8.5
   CDP-1,2-ditetradecanoylglycerol + Glycerol 3-phosphate -> CMP + H+ + Phosphatidylglycerophosphate (ditetradecanoyl, n-C14:0)  (cytosol)
   Genes: GMD4E_RS14225 or GMD4E_RS13195

16. stearoyl-1-acylglycerol-3-phosphate O-acyltransferase (ACOAAGPAT180), EC 2.3.1.51
   1-octadecanoyl-sn-glycerol 3-phosphate + Stearoyl-CoA (n-C18:0CoA) -> CoA + 1,2-dioctadecanoyl-sn-glycerol 3-phosphate  (cytosol)
   Genes: GMD4E_RS13625

17. CDP-diacylglycerol synthetase (n-C18:0) (DASYN180), EC 2.7.7.41
   CTP + H+ + 1,2-dioctadecanoyl-sn-glycerol 3-phosphate -> CDP-1,2-dioctadecanoylglycerol + Diphosphate  (cytosol)
   Genes: GMD4E_RS19585

18. Phosphatidylglycerol synthase (n-C18:0) (PGSA180), EC 2.7.8.5
   CDP-1,2-dioctadecanoylglycerol + Glycerol 3-phosphate -> CMP + H+ + Phosphatidylglycerophosphate (dioctadecanoyl, n-C18:0)  (cytosol)
   Genes: GMD4E_RS14225 or GMD4E_RS13195

19. phosphatidylglycerol phosphate phosphatase (n-C18:0) (PGPP180), EC 3.1.3.27
   H2O + Phosphatidylglycerophosphate (dioctadecanoyl, n-C18:0) -> Phosphatidylglycerol (dioctadecanoyl, n-C18:0) + phosphate  (cytosol)

20. stearoyl-cardiolipin synthase (CLPNS180), EC 2.7.8.-
   2 Phosphatidylglycerol (dioctadecanoyl, n-C18:0) <-> cardiolipin (tetraoctadecanoyl, n-C18:0) + Glycerol  (cytosol)
   Genes: GMD4E_RS16805

21. myristoyl-cardiolipin synthase (CLPNS140), EC 2.7.8.-
   2 Phosphatidylglycerol (ditetradecanoyl, n-C14:0) <-> cardiolipin (tetratetradecanoyl, n-C14:0) + Glycerol  (cytosol)
   Genes: GMD4E_RS16805

22. palmitoyl-cardiolipin synthase (CLPNS160), EC 2.7.8.-
   2 Phosphatidylglycerol (dihexadecanoyl, n-C16:0) <-> cardiolipin (tetrahexadecanoyl, n-C16:0) + Glycerol  (cytosol)
   Genes: GMD4E_RS16805

23. anteisopentadecanoyl-cardiolipin synthase (CLPNSAI15), EC 2.7.8.-
   2 Phosphatidylglycerol (12-methyl-tetradecanoyl, anteiso-C15) <-> cardiolipin (12-methyl-tetradecanoyl, anteiso-C15) + Glycerol  (cytosol)
   Genes: GMD4E_RS16805

24. anteisoheptadecanoyl-cardiolipin synthase (CLPNSAI17), EC 2.7.8.-
   2 Phosphatidylglycerol (14-methyl-hexadecanoyl, anteiso-C17) <-> cardiolipin (14-methyl-hexadecanoyl, anteiso-C17) + Glycerol  (cytosol)
   Genes: GMD4E_RS16805

25. isotetradecanoyl-cardiolipin synthase (CLPNSI14), EC 2.7.8.-
   2 Phosphatidylglycerol (12-methyltridecanoyl, iso-C14) <-> cardiolipin (12-methyl-tridecanoyl, iso-C14) + Glycerol  (cytosol)
   Genes: GMD4E_RS16805

26. isopentadecanoyl-cardiolipin synthase (CLPNSI15), EC 2.7.8.-
   2 Phosphatidylglycerol (13-methyltetradecanoyl, iso-C15) <-> cardiolipin (13-methyl-tetradecanoyl, iso-C15) + Glycerol  (cytosol)
   Genes: GMD4E_RS16805

27. isohexadecanoyl-cardiolipin synthase (CLPNSI16), EC 2.7.8.-
   2 Phosphatidylglycerol (14-methylpentadecanoyl, iso-C16) <-> cardiolipin (14-methyl-pentadecanoyl, iso-C16) + Glycerol  (cytosol)
   Genes: GMD4E_RS16805

28. isoheptadecanoyl-cardiolipin synthase (CLPNSI17), EC 2.7.8.-
   2 Phosphatidylglycerol (15-methyl-hexadecanoyl, iso-C17) <-> cardiolipin (15-methyl-hexadecanoyl, iso-C17) + Glycerol  (cytosol)
   Genes: GMD4E_RS16805

29. Glycerol dehydrogenase (GLYCDx), EC 1.1.1.6
   Glycerol + NAD+ -> glycerone + H+ + NADH  (cytosol)
   Genes: GMD4E_RS18710 or GMD4E_RS14585

30. Glycerol Kinase (GLYK), EC 2.7.1.30
   ATP + Glycerol -> ADP + Glycerol 3-phosphate + H+  (cytosol)
   Genes: GMD4E_RS14245

31. glycerol-3-phosphate acyltransferase (C12:0) (G3PAT120), EC 2.3.1.15
   Dodecanoyl-ACP (n-C12:0ACP) + Glycerol 3-phosphate -> 1-acyl-sn-glycerol 3-phosphate(2-) + acyl carrier protein  (cytosol)
   Genes: GMD4E_RS15470 and GMD4E_RS16340

32. 1-tetradecanoyl-sn-glycerol 3-phosphate O-acyltransferase (n-C12:0) (AGPAT120), EC 2.3.1.51
   1-acyl-sn-glycerol 3-phosphate(2-) + Dodecanoyl-ACP (n-C12:0ACP) -> acyl carrier protein + 1,2-didodecanoyl-sn-glycerol 3-phosphate  (cytosol)
   Genes: GMD4E_RS13625

33. CDP-diacylglycerol synthetase (n-C12:0) (DASYN120), EC 2.7.7.41
   CTP + H+ + 1,2-didodecanoyl-sn-glycerol 3-phosphate -> CDP-1,2-didodecanoylglycerol + Diphosphate  (cytosol)
   Genes: GMD4E_RS19585

34. Phosphatidylglycerol synthase (n-C12:0) (PGSA120), EC 2.7.8.5
   CDP-1,2-didodecanoylglycerol + Glycerol 3-phosphate -> CMP + H+ + Phosphatidylglycerophosphate (didodecanoyl, n-C12:0)  (cytosol)
   Genes: GMD4E_RS14225 or GMD4E_RS13195

35. glycerol-3-phosphate acyltransferase (C14:0) (G3PAT140), EC 2.3.1.15
   Glycerol 3-phosphate + Myristoyl-ACP (n-C14:0ACP) -> 1-tetradecanoyl-sn-glycerol 3-phosphate + acyl carrier protein  (cytosol)
   Genes: GMD4E_RS16340 and GMD4E_RS15470

36. 1-tetradecanoyl-sn-glycerol 3-phosphate O-acyltransferase (n-C14:0) (AGPAT140), EC 2.3.1.51
   1-tetradecanoyl-sn-glycerol 3-phosphate + Myristoyl-ACP (n-C14:0ACP) -> acyl carrier protein + 1,2-ditetradecanoyl-sn-glycerol 3-phosphate  (cytosol)
   Genes: GMD4E_RS13625

37. glycerol-3-phosphate acyltransferase (C14:1) (G3PAT141), EC 2.3.1.15
   Glycerol 3-phosphate + cis-tetradec-7-enoyl-[acyl-carrier protein] (n-C14:1) -> 1-tetradec-7-enoyl-sn-glycerol 3-phosphate + acyl carrier protein  (cytosol)
   Genes: GMD4E_RS15470 and GMD4E_RS16340

38. 1-tetradec-7-enoyl-sn-glycerol 3-phosphate O-acyltransferase (n-C14:1) (AGPAT141), EC 2.3.1.51
   1-tetradec-7-enoyl-sn-glycerol 3-phosphate + cis-tetradec-7-enoyl-[acyl-carrier protein] (n-C14:1) -> acyl carrier protein + 1,2-ditetradec-7-enoyl-sn-glycerol 3-phosphate  (cytosol)
   Genes: GMD4E_RS13625

39. CDP-diacylglycerol synthetase (n-C14:1) (DASYN141), EC 2.7.7.41
   CTP + H+ + 1,2-ditetradec-7-enoyl-sn-glycerol 3-phosphate -> CDP-1,2-ditetradec-7-enoylglycerol + Diphosphate  (cytosol)
   Genes: GMD4E_RS19585

40. Phosphatidylglycerol synthase (n-C14:1) (PGSA141), EC 2.7.8.5
   CDP-1,2-ditetradec-7-enoylglycerol + Glycerol 3-phosphate -> CMP + H+ + Phosphatidylglycerophosphate (ditetradec-7-enoyl, n-C14:1)  (cytosol)
   Genes: GMD4E_RS13195 or GMD4E_RS14225

41. glycerol-3-phosphate acyltransferase (C16:0) (G3PAT160), EC 2.3.1.15
   Glycerol 3-phosphate + Palmitoyl-ACP (n-C16:0ACP) -> 1-hexadecanoyl-sn-glycerol 3-phosphate + acyl carrier protein  (cytosol)
   Genes: GMD4E_RS15470 and GMD4E_RS16340

42. palmitoyl-1-acylglycerol-3-phosphate O-acyltransferase (ACOAAGPAT160), EC 2.3.1.51
   1-hexadecanoyl-sn-glycerol 3-phosphate + Palmitoyl-CoA (n-C16:0CoA) -> CoA + 1,2-dihexadecanoyl-sn-glycerol 3-phosphate  (cytosol)
   Genes: GMD4E_RS13625

43. CDP-diacylglycerol synthetase (n-C16:0) (DASYN160), EC 2.7.7.41
   CTP + H+ + 1,2-dihexadecanoyl-sn-glycerol 3-phosphate -> CDP-1,2-dihexadecanoylglycerol + Diphosphate  (cytosol)
   Genes: GMD4E_RS19585

44. Phosphatidylglycerol synthase (n-C16:0) (PGSA160), EC 2.7.8.5
   CDP-1,2-dihexadecanoylglycerol + Glycerol 3-phosphate -> CMP + H+ + Phosphatidylglycerophosphate (dihexadecanoyl, n-C16:0)  (cytosol)
   Genes: GMD4E_RS14225 or GMD4E_RS13195

45. 1-hexadecanoyl-sn-glycerol 3-phosphate O-acyltransferase (n-C16:0) (AGPAT160), EC 2.3.1.51
   1-hexadecanoyl-sn-glycerol 3-phosphate + Palmitoyl-ACP (n-C16:0ACP) -> acyl carrier protein + 1,2-dihexadecanoyl-sn-glycerol 3-phosphate  (cytosol)
   Genes: GMD4E_RS13625

46. glycerol-3-phosphate acyltransferase (C16:1) (G3PAT161), EC 2.3.1.15
   Glycerol 3-phosphate + cis-hexadec-9-enoyl-[acyl-carrier protein] (n-C16:1) -> 1-hexadec-9-enoyl-sn-glycerol 3-phosphate + acyl carrier protein  (cytosol)
   Genes: GMD4E_RS15470 and GMD4E_RS16340

47. 1-hexadec-7-enoyl-sn-glycerol 3-phosphate O-acyltransferase (n-C16:1) (AGPAT161), EC 2.3.1.51
   1-hexadec-9-enoyl-sn-glycerol 3-phosphate + cis-hexadec-9-enoyl-[acyl-carrier protein] (n-C16:1) -> acyl carrier protein + 1,2-dihexadec-9-enoyl-sn-glycerol 3-phosphate  (cytosol)
   Genes: GMD4E_RS13625

48. CDP-diacylglycerol synthetase (n-C16:1) (DASYN161), EC 2.7.7.41
   CTP + H+ + 1,2-dihexadec-9-enoyl-sn-glycerol 3-phosphate -> CDP-1,2-dihexadec-9-enoylglycerol + Diphosphate  (cytosol)
   Genes: GMD4E_RS19585

49. Phosphatidylglycerol synthase (n-C16:1) (PGSA161), EC 2.7.8.5
   CDP-1,2-dihexadec-9-enoylglycerol + Glycerol 3-phosphate -> CMP + H+ + Phosphatidylglycerophosphate (dihexadec-9-enoyl, n-C16:1)  (cytosol)
   Genes: GMD4E_RS13195 or GMD4E_RS14225

50. glycerol-3-phosphate acyltransferase (C18:0) (G3PAT180), EC 2.3.1.15
   Glycerol 3-phosphate + Octadecanoyl-ACP (n-C18:0ACP) -> 1-octadecanoyl-sn-glycerol 3-phosphate + acyl carrier protein  (cytosol)
   Genes: GMD4E_RS16340 and GMD4E_RS15470

51. 1-octadecanoyl-sn-glycerol 3-phosphate O-acyltransferase (n-C18:0) (AGPAT180), EC 2.3.1.51
   1-octadecanoyl-sn-glycerol 3-phosphate + Octadecanoyl-ACP (n-C18:0ACP) -> acyl carrier protein + 1,2-dioctadecanoyl-sn-glycerol 3-phosphate  (cytosol)
   Genes: GMD4E_RS13625

52. glycerol-3-phosphate acyltransferase (C18:1) (G3PAT181), EC 2.3.1.15
   Glycerol 3-phosphate + cis-octadec-11-enoyl-[acyl-carrier protein] (n-C18:1) -> 1-octadec-11-enoyl-sn-glycerol 3-phosphate + acyl carrier protein  (cytosol)
   Genes: GMD4E_RS16340 and GMD4E_RS15470

53. 1-octadec-7-enoyl-sn-glycerol 3-phosphate O-acyltransferase (n-C18:1) (AGPAT181), EC 2.3.1.51
   1-octadec-11-enoyl-sn-glycerol 3-phosphate + cis-octadec-11-enoyl-[acyl-carrier protein] (n-C18:1) -> acyl carrier protein + 1,2-dioctadec-11-enoyl-sn-glycerol 3-phosphate  (cytosol)
   Genes: GMD4E_RS13625

54. CDP-diacylglycerol synthetase (n-C18:1) (DASYN181), EC 2.7.7.41
   CTP + H+ + 1,2-dioctadec-11-enoyl-sn-glycerol 3-phosphate -> CDP-1,2-dioctadec-11-enoylglycerol + Diphosphate  (cytosol)
   Genes: GMD4E_RS19585

55. Phosphatidylglycerol synthase (n-C18:1) (PGSA181), EC 2.7.8.5
   CDP-1,2-dioctadec-11-enoylglycerol + Glycerol 3-phosphate -> CMP + H+ + Phosphatidylglycerophosphate (dioctadec-11-enoyl, n-C18:1)  (cytosol)
   Genes: GMD4E_RS13195 or GMD4E_RS14225

56. anteisopentadecanoyl-glycerol-3-phosphate O-acyltransferase (G3PATAI15), EC 2.3.1.15
   fa4coa,Anteiso-C15:0 CoA Anteisopentadecanoyl-CoA + Glycerol 3-phosphate + H+ -> 1-anteisopentadecanoyl-sn-glycerol 3-phosphate (12-methyl-tetradecanoyl, anteiso-C15) + CoA  (cytosol)
   Genes: GMD4E_RS15470 and GMD4E_RS16340

57. anteisopentadecanoyl-1-acylglycerol-3-phosphate O-acyltransferase (ACOAAGPATAI15), EC 2.3.1.51
   1-anteisopentadecanoyl-sn-glycerol 3-phosphate (12-methyl-tetradecanoyl, anteiso-C15) + fa4coa,Anteiso-C15:0 CoA Anteisopentadecanoyl-CoA -> CoA + H+ + 1,2-dianteisopentadecanoyl-sn-glycerol 3-phosphate (12-methyl-tetradecanoyl, anteiso-C15)  (cytosol)
   Genes: GMD4E_RS13625

58. anteisopentadecanoyl-phosphatidate cytidylyltransferase (DASYNAI15), EC 2.7.7.41
   CTP + H+ + 1,2-dianteisopentadecanoyl-sn-glycerol 3-phosphate (12-methyl-tetradecanoyl, anteiso-C15) -> CDP-1,2-dianteisopentadecanoylglycerol (12-methyl-tetradecanoyl, anteiso-C15) + Diphosphate  (cytosol)
   Genes: GMD4E_RS19585

59. anteisopentadecanoyl-CDPdiacylglycerolsn-glycerol-3-phosphate 3-phosphatidyltransferase (PGSAAI15), EC 2.7.8.5
   CDP-1,2-dianteisopentadecanoylglycerol (12-methyl-tetradecanoyl, anteiso-C15) + Glycerol 3-phosphate -> CMP + H+ + Phosphatidylglycerophosphate (12-methyl-tetradecanoyl, anteiso-C15)  (cytosol)
   Genes: GMD4E_RS13195 or GMD4E_RS14225

60. anteisoheptadecanoyl-glycerol-3-phosphate O-acyltransferase (G3PATAI17), EC 2.3.1.15
   fa12coa,Anteiso-C17:0 CoA Anteisoheptadecanoyl-CoA + Glycerol 3-phosphate -> 1-anteisoheptadecanoyl-sn-glycerol 3-phosphate (14-methyl-hexadecanoyl, anteiso-C17) + CoA  (cytosol)
   Genes: GMD4E_RS16340 and GMD4E_RS15470

61. anteisoheptadecanoyl-1-acylglycerol-3-phosphate O-acyltransferase (ACOAAGPATAI17), EC 2.3.1.51
   1-anteisoheptadecanoyl-sn-glycerol 3-phosphate (14-methyl-hexadecanoyl, anteiso-C17) + fa12coa,Anteiso-C17:0 CoA Anteisoheptadecanoyl-CoA -> CoA + 1,2-dianteisoheptadecanoyl-sn-glycerol 3-phosphate (14-methyl-hexadecanoyl, anteiso-C17)  (cytosol)
   Genes: GMD4E_RS13625

62. anteisoheptadecanoyl-phosphatidate cytidylyltransferase (DASYNAI17), EC 2.7.7.41
   CTP + H+ + 1,2-dianteisoheptadecanoyl-sn-glycerol 3-phosphate (14-methyl-hexadecanoyl, anteiso-C17) -> CDP-1,2-dianteisoheptadecanoylglycerol (14-methyl-hexadecanoyl, anteiso-C17) + Diphosphate  (cytosol)
   Genes: GMD4E_RS19585

63. anteisoheptadecanoyl-CDPdiacylglycerolsn-glycerol-3-phosphate 3-phosphatidyltransferase (PGSAAI17), EC 2.7.8.5
   CDP-1,2-dianteisoheptadecanoylglycerol (14-methyl-hexadecanoyl, anteiso-C17) + Glycerol 3-phosphate -> CMP + H+ + Phosphatidylglycerophosphate (14-methyl-hexadecanoyl, anteiso-C17)  (cytosol)
   Genes: GMD4E_RS14225 or GMD4E_RS13195

64. anteisoheptadecanoyl-Phosphatidylglycerophosphate phosphohydrolase (PGPPAI17), EC 3.1.3.27
   H2O + Phosphatidylglycerophosphate (14-methyl-hexadecanoyl, anteiso-C17) -> Phosphatidylglycerol (14-methyl-hexadecanoyl, anteiso-C17) + phosphate  (cytosol)

65. anteisoheptadecanoyl-CDPdiacylglycerol-serine O-phosphatidyltransferase (PSSAAI17), EC 2.7.8.8
   CDP-1,2-dianteisoheptadecanoylglycerol (14-methyl-hexadecanoyl, anteiso-C17) + L-serine -> CMP + H+ + Phosphatidylserine (14-methyl-hexadecanoyl, anteiso-C17)  (cytosol)

66. anteisoheptadecanoyl-phosphatidylserine decarboxylase (PSDAI17), EC 4.1.1.65
   H+ + Phosphatidylserine (14-methyl-hexadecanoyl, anteiso-C17) -> CO2 + Phosphatidylethanolamine (14-methyl-hexadecanoyl, anteiso-C17)  (cytosol)

67. isotetradecanoyl-glycerol-3-phosphate O-acyltransferase (G3PATI14), EC 2.3.1.15
   Glycerol 3-phosphate + H+ + fa1coa,Iso-C14:0 CoA Isotetradecanoyl-CoA -> 1-isotetradecanoyl-sn-glycerol 3-phosphate (12-methyl-tridecanoyl, iso-C14) + CoA  (cytosol)
   Genes: GMD4E_RS15470 and GMD4E_RS16340

68. isotetradecanoyl-1-acylglycerol-3-phosphate O-acyltransferase (ACOAAGPATI14), EC 2.3.1.51
   1-isotetradecanoyl-sn-glycerol 3-phosphate (12-methyl-tridecanoyl, iso-C14) + fa1coa,Iso-C14:0 CoA Isotetradecanoyl-CoA -> CoA + H+ + 1,2-diisotetradecanoyl-sn-glycerol 3-phosphate (12-methyl-tridecanoyl, iso-C14)  (cytosol)
   Genes: GMD4E_RS13625

69. isotetradecanoyl-phosphatidate cytidylyltransferase (DASYNI14), EC 2.7.7.41
   CTP + H+ + 1,2-diisotetradecanoyl-sn-glycerol 3-phosphate (12-methyl-tridecanoyl, iso-C14) -> CDP-1,2-diisotetradecanoylglycerol (12-methyl-tridecanoyl, iso-C14) + Diphosphate  (cytosol)
   Genes: GMD4E_RS19585

70. isotetradecanoyl-CDPdiacylglycerolsn-glycerol-3-phosphate 3-phosphatidyltransferase (PGSAI14), EC 2.7.8.5
   CDP-1,2-diisotetradecanoylglycerol (12-methyl-tridecanoyl, iso-C14) + Glycerol 3-phosphate -> CMP + H+ + Phosphatidylglycerophosphate (12-methyltridecanoyl, iso-C14)  (cytosol)
   Genes: GMD4E_RS14225 or GMD4E_RS13195

71. isopentadecanoyl-glycerol-3-phosphate O-acyltransferase (G3PATI15), EC 2.3.1.15
   Glycerol 3-phosphate + H+ + fa3coa,Iso-C15:0 CoA Isopentadecanoyl-CoA -> 1-isopentadecanoyl-sn-glycerol 3-phosphate (13-methyl-tetradecanoyl, iso-C15) + CoA  (cytosol)
   Genes: GMD4E_RS15470 and GMD4E_RS16340

72. isopentadecanoyl-1-acylglycerol-3-phosphate O-acyltransferase (ACOAAGPATI15), EC 2.3.1.51
   1-isopentadecanoyl-sn-glycerol 3-phosphate (13-methyl-tetradecanoyl, iso-C15) + fa3coa,Iso-C15:0 CoA Isopentadecanoyl-CoA -> CoA + H+ + 1,2-diisopentadecanoyl-sn-glycerol 3-phosphate (13-methyl-tetradecanoyl, iso-C15)  (cytosol)
   Genes: GMD4E_RS13625

73. isopentadecanoyl-phosphatidate cytidylyltransferase (DASYNI15), EC 2.7.7.41
   CTP + H+ + 1,2-diisopentadecanoyl-sn-glycerol 3-phosphate (13-methyl-tetradecanoyl, iso-C15) -> CDP-1,2-diisopentadecanoylglycerol (13-methyl-tetradecanoyl, iso-C15) + Diphosphate  (cytosol)
   Genes: GMD4E_RS19585

74. isopentadecanoyl-CDPdiacylglycerolsn-glycerol-3-phosphate 3-phosphatidyltransferase (PGSAI15), EC 2.7.8.5
   CDP-1,2-diisopentadecanoylglycerol (13-methyl-tetradecanoyl, iso-C15) + Glycerol 3-phosphate -> CMP + H+ + Phosphatidylglycerophosphate (13-methyltetradecanoyl, iso-C15)  (cytosol)
   Genes: GMD4E_RS13195 or GMD4E_RS14225

75. isohexadecanoyl-glycerol-3-phosphate O-acyltransferase (G3PATI16), EC 2.3.1.15
   Glycerol 3-phosphate + H+ + fa6coa,Iso-C16:0 CoA Isohexadecanoyl-CoA -> 1-isohexadecanoyl-sn-glycerol 3-phosphate (14-methyl-pentadecanoyl, iso-C16) + CoA  (cytosol)
   Genes: GMD4E_RS15470 and GMD4E_RS16340

76. isohexadecanoyl-1-acylglycerol-3-phosphate O-acyltransferase (ACOAAGPATI16), EC 2.3.1.51
   1-isohexadecanoyl-sn-glycerol 3-phosphate (14-methyl-pentadecanoyl, iso-C16) + fa6coa,Iso-C16:0 CoA Isohexadecanoyl-CoA -> CoA + H+ + 1,2-diisohexadecanoyl-sn-glycerol 3-phosphate (14-methyl-pentadecanoyl, iso-C16)  (cytosol)
   Genes: GMD4E_RS13625

77. isohexadecanoyl-phosphatidate cytidylyltransferase (DASYNI16), EC 2.7.7.41
   CTP + H+ + 1,2-diisohexadecanoyl-sn-glycerol 3-phosphate (14-methyl-pentadecanoyl, iso-C16) -> CDP-1,2-diisohexadecanoylglycerol (14-methyl-pentadecanoyl, iso-C16) + Diphosphate  (cytosol)
   Genes: GMD4E_RS19585

78. isohexadecanoyl-CDPdiacylglycerolsn-glycerol-3-phosphate 3-phosphatidyltransferase (PGSAI16), EC 2.7.8.5
   CDP-1,2-diisohexadecanoylglycerol (14-methyl-pentadecanoyl, iso-C16) + Glycerol 3-phosphate -> CMP + H+ + Phosphatidylglycerophosphate (14-methylpentadecanoyl, iso-C16)  (cytosol)
   Genes: GMD4E_RS13195 or GMD4E_RS14225

79. isoheptadecanoyl-glycerol-3-phosphate O-acyltransferase (G3PATI17), EC 2.3.1.15
   Glycerol 3-phosphate + fa11coa, Iso-C17:0 CoA Isoheptadecanoyl-CoA -> 1-isoheptadecanoyl-sn-glycerol 3-phosphate (15-methyl-hexadecanoyl, iso-C17) + CoA  (cytosol)
   Genes: GMD4E_RS15470 and GMD4E_RS16340

80. isoheptadecanoyl-1-acylglycerol-3-phosphate O-acyltransferase (ACOAAGPATI17), EC 2.3.1.51
   1-isoheptadecanoyl-sn-glycerol 3-phosphate (15-methyl-hexadecanoyl, iso-C17) + fa11coa, Iso-C17:0 CoA Isoheptadecanoyl-CoA -> CoA + 1,2-diisoheptadecanoyl-sn-glycerol 3-phosphate (15-methyl-hexadecanoyl, iso-C17)  (cytosol)
   Genes: GMD4E_RS13625

81. isoheptadecanoyl-phosphatidate cytidylyltransferase (DASYNI17), EC 2.7.7.41
   CTP + H+ + 1,2-diisoheptadecanoyl-sn-glycerol 3-phosphate (15-methyl-hexadecanoyl, iso-C17) -> CDP-1,2-diisoheptadecanoylglycerol (15-methyl-hexadecanoyl, iso-C17) + Diphosphate  (cytosol)
   Genes: GMD4E_RS19585

82. isoheptadecanoyl-CDPdiacylglycerolsn-glycerol-3-phosphate 3-phosphatidyltransferase (PGSAI17), EC 2.7.8.5
   CDP-1,2-diisoheptadecanoylglycerol (15-methyl-hexadecanoyl, iso-C17) + Glycerol 3-phosphate -> CMP + H+ + Phosphatidylglycerophosphate (15-methyl-hexadecanoyl, iso-C17)  (cytosol)
   Genes: GMD4E_RS14225 or GMD4E_RS13195

83. isoheptadecanoyl-Phosphatidylglycerophosphate phosphohydrolase (PGPPI17), EC 3.1.3.27
   H2O + Phosphatidylglycerophosphate (15-methyl-hexadecanoyl, iso-C17) -> Phosphatidylglycerol (15-methyl-hexadecanoyl, iso-C17) + phosphate  (cytosol)

84. isoheptadecanoyl-CDPdiacylglycerol-serine O-phosphatidyltransferase (PSSAI17), EC 2.7.8.8
   CDP-1,2-diisoheptadecanoylglycerol (15-methyl-hexadecanoyl, iso-C17) + L-serine -> CMP + H+ + Phosphatidylserine (15-methyl-hexadecanoyl, iso-C17)  (cytosol)

85. isoheptadecanoyl-phosphatidylserine decarboxylase (PSDI17), EC 4.1.1.65
   H+ + Phosphatidylserine (15-methyl-hexadecanoyl, iso-C17) -> CO2 + Phosphatidylethanolamine (15-methyl-hexadecanoyl, iso-C17)  (cytosol)

86. glycerol-3-phosphate cytidylyltransferase (G3PCT), EC 2.7.7.39
   CTP + Glycerol 3-phosphate + H+ -> CDPglycerol + Diphosphate  (cytosol)

87. Glycerol-3-Phosphate Dehydrogenase (NAD) (G3PD1), EC 1.1.1.94
   Glycerol 3-phosphate + NAD+ <-> Dihydroxyacetone phosphate + H+ + NADH  (cytosol)
   Genes: GMD4E_RS14735

88. glycerol-3-phosphate dehydrogenase (NADP) (G3PD2), EC 1.1.1.94
   Glycerol 3-phosphate + NADP+ -> Dihydroxyacetone phosphate + H+ + NADPH  (cytosol)
   Genes: GMD4E_RS14735

89. glycerol 3 phosphate oxidase (G3PO), EC 1.1.3.21
   Glycerol 3-phosphate + O2 -> Dihydroxyacetone phosphate + Hydrogen peroxide  (cytosol)
   Genes: GMD4E_RS14240

90. Phosphatidylserine syntase (n-C18:0) (PSSA180), EC 2.7.8.8
   CDP-1,2-dioctadecanoylglycerol + L-serine -> CMP + H+ + phosphatidylserine (dioctadecanoyl, n-C18:0)  (cytosol)

91. Phosphatidylserine decarboxylase (n-C18:0) (PSD180), EC 4.1.1.65
   H+ + phosphatidylserine (dioctadecanoyl, n-C18:0) -> CO2 + phosphatidylethanolamine (dioctadecanoyl, n-C18:0)  (cytosol)

92. apolipoprotein N acyl transferase (APAT), EC 2.3.1.-
   Acetyl-CoA + H2O + 2,3,4,5-Tetrahydrodipicolinate <-> N Acetyl L 2 amino 6 oxopimelate + CoA  (cytosol)
   Genes: GMD4E_RS20860

93. Glycerophosphodiester Phosphodiesterase (Glycerophosphocholine) (GPDDA1), EC 3.1.4.2, 3.1.4.46
   sn-Glycero-3-phosphocholine + H2O -> Choline + Glycerol 3-phosphate + H+  (cytosol)
   Genes: GMD4E_RS20180 or GMD4E_RS22410

94. Glycerophosphodiester phosphodiesterase (Glycerophosphoethanolamine) (GPDDA2), EC 3.1.4.46
   sn-Glycero-3-phosphoethanolamine + H2O -> Ethanolamine + Glycerol 3-phosphate + H+  (cytosol)
   Genes: GMD4E_RS22410 or GMD4E_RS20180

95. Glycerophosphodiester phosphodiesterase (Glycerophosphoglycerol) (GPDDA4), EC 3.1.4.46
   Glycerophosphoglycerol + H2O -> Glycerol 3-phosphate + Glycerol + H+  (cytosol)
   Genes: GMD4E_RS20180 or GMD4E_RS22410

Genes: GMD4E_RS14880, GMD4E_RS14400, GMD4E_RS13625, GMD4E_RS20860, GMD4E_RS16805, GMD4E_RS19585, GMD4E_RS15470, GMD4E_RS16340, GMD4E_RS14735, GMD4E_RS14240, GMD4E_RS18710, GMD4E_RS14585, GMD4E_RS14245, GMD4E_RS20180, GMD4E_RS22410, GMD4E_RS14225, GMD4E_RS13195